One subsystem of ModelinRefCondition_btn (SystemsBioinformatics/cbmpy), a genome-scale metabolic model of an organism or community that the file does not name: 12 reactions.
The model file names no subsystems; reactions are grouped by the subsystem or pathway that their identifiers have in BiGG, VMH, KEGG or MetaCyc, so a group may be only a fragment of its pathway.

- D-Glucose 6-phosphate + NADP+ => H+ + NADPH + 6-phospho-D-glucono-1,5-lactone in the cytosol. beta-D-Glucose-6-phosphate_NADP+ 1-oxoreductase (EC 1.1.1.363, 1.1.1.49), no gene assigned.
- H2O + 6-phospho-D-glucono-1,5-lactone => H+ + 6-Phospho-D-gluconate in the cytosol. 6-phosphogluconolactonase (EC 3.1.1.31), no gene assigned.
- NADP+ + 6-Phospho-D-gluconate => CO2 + NADPH + D-Ribulose 5-phosphate in the cytosol. phosphogluconate dehydrogenase (EC 1.1.1.351, 1.1.1.44), no gene assigned.
- alpha-D-Ribose 5-phosphate <=> D-Ribulose 5-phosphate in the cytosol. ribose-5-phosphate isomerase (EC 5.3.1.6), no gene assigned.
- D-Ribulose 5-phosphate <=> D-Xylulose 5-phosphate in the cytosol. ribulose 5-phosphate 3-epimerase (EC 5.1.3.1), no gene assigned.
- alpha-D-Ribose 5-phosphate + D-Xylulose 5-phosphate <=> Glyceraldehyde 3-phosphate + Sedoheptulose 7-phosphate in the cytosol. transketolase (EC 2.2.1.1), no gene assigned.
- Glyceraldehyde 3-phosphate + Sedoheptulose 7-phosphate <=> D-Erythrose 4-phosphate + D-Fructose 6-phosphate in the cytosol. transaldolase (EC 2.2.1.2), no gene assigned.
- Sedoheptulose 1,7-bisphosphate <=> D-Erythrose 4-phosphate + Dihydroxyacetone phosphate in the cytosol. Sedoheptulose 1,7-bisphosphate D-glyceraldehyde-3-phosphate-lyase (EC 4.1.2, 4.1.2.13), no gene assigned.
- D-Erythrose 4-phosphate + D-Xylulose 5-phosphate <=> Glyceraldehyde 3-phosphate + D-Fructose 6-phosphate in the cytosol. transketolase(2) (EC 2.2.1.1), no gene assigned.
- ATP + Sedoheptulose 7-phosphate => ADP + H+ + Sedoheptulose 1,7-bisphosphate in the cytosol. phosphofructokinase (s7p) (EC 2.7.1, 2.7.1.11), no gene assigned.
- H2O + Sedoheptulose 1,7-bisphosphate => Phosphate + Sedoheptulose 7-phosphate in the cytosol. sedoheptulose-bisphosphatase (EC 3.1.3.11, 3.1.3.37), no gene assigned.
- D-Glucose 6-phosphate + NADP+ => H+ + NADPH + 6-phospho-D-glucono-1,5-lactone in the cytosol. glucose 6-phosphate dehydrogenase, no gene assigned.

Subsystem: Pentose phosphate pathway